uracil degradation I (reductive) in Diaphorobacter nitroreducens
Subsystem of Diaphorobacter-nitroreducens (paromita98/RECONSTRUCTION-OF-GENOME-SCALE-METABOLIC-MODEL), a genome-scale metabolic model of Diaphorobacter nitroreducens. It holds 5 reactions and 1 gene.

1. N-Carbamoyl-beta-alanine amidohydrolase, EC 3.5.1.6
   H2O + 2 H+ + 3-Ureidopropanoate => CO2 + NH3 + beta-Alanine  (cytosol)
   Genes: NZ_CP016278_1_3289026_3287830

2. 3-Ureidoisobutyrate amidohydrolase, EC 3.5.1.6
   H2O + 2 H+ + 3-Ureidoisobutyrate => CO2 + NH3 + 3-Aminoisobutanoate  (cytosol)
   Genes: NZ_CP016278_1_3289026_3287830

3. alpha-fluoro-beta-ureidopropionic acid amidohydrolase, EC 3.5.1.6
   H2O + 2 H+ + 2-Fluoro-3-ureidopropionic acid => CO2 + NH3 + alpha-Fluoro-beta-alanine  (cytosol)
   Genes: NZ_CP016278_1_3289026_3287830

4. 3-Ureidoisobutyrate amidohydrolase, EC 3.5.1.6
   H2O + 2 H+ + 3-Ureidoisobutyrate => CO2 + NH3 + D-3-Amino-isobutanoate  (cytosol)
   Genes: NZ_CP016278_1_3289026_3287830

5. 3-Ureidoisobutyrate amidohydrolase, EC 3.5.1.6
   H2O + 2 H+ + 3-Ureidoisobutyrate => CO2 + NH3 + L-3-Amino-isobutyrate  (cytosol)
   Genes: NZ_CP016278_1_3289026_3287830